# 1-Acyl-sn-glycero-3-phosphoglycerol (N-C16:1) metabolism (SMP0701567)

Organism: Megasphaera elsdenii
Category: Metabolite Pathway / Metabolic
Propagated by homology from SMP0653504

## Description
The metabolism of 1-Acyl-sn-glycero-3-phosphoethanolamine compounds represents a tightly coordinated sequence of biosynthetic and degradative processes that connect lipid metabolism with central carbon pathways such as glycolysis. The pathway typically begins with the formation of glycerol 3-phosphate, generated through the NADPH-dependent reduction of dihydroxyacetone phosphate (DHAP) by glycerol-3-phosphate dehydrogenase, linking the lipid pathway to glycolytic intermediates. This glycerol 3-phosphate then serves as a foundational scaffold for phospholipid biosynthesis. In the first acylation step, glycerol-3-phosphate acyltransferase transfers an acyl group from a corresponding acyl-CoA (such as lauroyl-, myristoyl-, or palmitoyl-CoA) to the sn-1 position, producing a lysophosphatidic acid (LysoPA) species. A second acyl chain, typically unsaturated, is added at the sn-2 position by 1-acylglycerol-3-phosphate O-acyltransferase, forming a fully acylated phosphatidic acid (PA). This PA is then activated by CDP-diglyceride synthetase using cytidine triphosphate (CTP) to yield CDP-diacylglycerol (CDP-DG), a key intermediate in the biosynthesis of phospholipids. Through the action of phosphatidylserine synthase, L-serine is incorporated to form phosphatidylserine (PS), which is subsequently decarboxylated by phosphatidylserine decarboxylase to produce phosphatidylethanolamine (PE). This PE can then undergo N-acylation of its ethanolamine headgroup, catalyzed by phospholipase A1, which transfers an additional acyl group (often saturated) from an acyl-CoA to form 1-Acyl-sn-glycero-3-phosphoethanolamine (N-acyl-PE). At this point, the N-acyl-PE molecule may function as a membrane-associated signaling or structural lipid. However, it can also be routed back into central metabolism. Glycerophosphoryl diester phosphodiesterase hydrolyzes the compound to yield 1-acyl-sn-glycerol 3-phosphate, ethanolamine, and a proton. The liberated ethanolamine is further catabolized by ethanolamine ammonia-lyase, which converts it into acetaldehyde and ammonia. Acetaldehyde is then oxidized by acetaldehyde dehydrogenase in the presence of NAD⁺ and Coenzyme A to form acetyl-CoA, a core metabolic intermediate that feeds directly into the TCA cycle or glycolysis via the acetyl-CoA.